model_synecho (BioSystemsUM/biomeneco): Pentose phosphate pathway
Organism: an organism or community that the file does not name
15 reactions and 16 genes.

1. alpha-D-Glucose 6-phosphate <=> beta-D-Glucose 6-phosphate, EC 5.3.1.9, 5.1.3.15
   alpha-D-Glucose 6-phosphate <-> beta-D-Glucose 6-phosphate  (cytoplasmic)
   Genes: WP_010872791.1

2. beta-D-Glucose 6-phosphate + NADP+ <=> D-Glucono-1,5-lactone 6-phosphate + NADPH + H+, EC 1.1.1.49, 1.1.1.363
   NADP+ + beta-D-Glucose 6-phosphate <-> D-Glucono-1,5-lactone 6-phosphate + NADPH + H+  (cytoplasmic)
   Genes: WP_010872081.1

3. D-Glucono-1,5-lactone 6-phosphate + H2O <=> 6-Phospho-D-gluconate, EC 3.1.1.31
   D-Glucono-1,5-lactone 6-phosphate + H2O <-> 6-Phospho-D-gluconate + H+  (cytoplasmic)
   Genes: WP_010874208.1

4. NADP+ + 6-Phospho-D-gluconate <=> NADPH + CO2 + D-Ribulose 5-phosphate, EC 1.1.1.44
   NADP+ + 6-Phospho-D-gluconate <-> D-Ribulose 5-phosphate + NADPH + CO2  (cytoplasmic)
   Genes: WP_014407132.1

5. D-Ribose 5-phosphate <=> D-Ribulose 5-phosphate, EC 5.3.1.6
   D-Ribose 5-phosphate <-> D-Ribulose 5-phosphate  (cytoplasmic)
   Genes: WP_010873640.1

6. D-Ribulose 5-phosphate <=> D-Xylulose 5-phosphate, EC 5.1.3.1
   D-Ribulose 5-phosphate <-> D-Xylulose 5-phosphate  (cytoplasmic)
   Genes: WP_010872762.1

7. Sedoheptulose 7-phosphate + D-Glyceraldehyde 3-phosphate <=> D-Ribose 5-phosphate + D-Xylulose 5-phosphate, EC 2.2.1.1
   D-Glyceraldehyde 3-phosphate + Sedoheptulose 7-phosphate <-> D-Ribose 5-phosphate + D-Xylulose 5-phosphate  (cytoplasmic)
   Genes: WP_010871940.1

8. alpha-D-Ribose 1-phosphate <=> D-Ribose 5-phosphate, EC 5.4.2.7, 5.4.2.2
   alpha-D-Ribose 1-phosphate <-> D-Ribose 5-phosphate  (cytoplasmic)
   Genes: WP_041426079.1 or WP_010874179.1

9. ATP + D-Ribose 5-phosphate <=> AMP + 5-Phospho-alpha-D-ribose 1-diphosphate, EC 2.7.6.1
   D-Ribose 5-phosphate + ATP <-> AMP + 5-Phospho-alpha-D-ribose 1-diphosphate + H+  (cytoplasmic)
   Genes: WP_010873832.1

10. beta-D-Fructose 6-phosphate + D-Glyceraldehyde 3-phosphate <=> D-Erythrose 4-phosphate + D-Xylulose 5-phosphate, EC 2.2.1.1
   D-Glyceraldehyde 3-phosphate + beta-D-Fructose 6-phosphate <-> D-Erythrose 4-phosphate + D-Xylulose 5-phosphate  (cytoplasmic)
   Genes: WP_010871940.1

11. Sedoheptulose 7-phosphate + D-Glyceraldehyde 3-phosphate <=> D-Erythrose 4-phosphate + beta-D-Fructose 6-phosphate, EC 2.2.1.2
   D-Glyceraldehyde 3-phosphate + Sedoheptulose 7-phosphate <-> D-Erythrose 4-phosphate + beta-D-Fructose 6-phosphate  (cytoplasmic)
   Genes: WP_010871442.1

12. alpha-D-Glucose 6-phosphate <=> beta-D-Fructose 6-phosphate, EC 5.3.1.9
   alpha-D-Glucose 6-phosphate <-> beta-D-Fructose 6-phosphate  (cytoplasmic)
   Genes: WP_010872791.1

13. ATP + beta-D-Fructose 6-phosphate <=> ADP + beta-D-Fructose 1,6-bisphosphate, EC 2.7.1.11
   ATP + beta-D-Fructose 6-phosphate <-> ADP + H+ + beta-D-Fructose 1,6-bisphosphate  (cytoplasmic)
   Genes: WP_010873994.1 or WP_010871475.1

14. beta-D-Fructose 1,6-bisphosphate <=> Glycerone phosphate + D-Glyceraldehyde 3-phosphate, EC 4.1.2.13
   beta-D-Fructose 1,6-bisphosphate <-> D-Glyceraldehyde 3-phosphate + Glycerone phosphate  (cytoplasmic)
   Genes: WP_010873412.1 or WP_010873024.1

15. 2-Deoxy-D-ribose 5-phosphate <=> D-Glyceraldehyde 3-phosphate + Acetaldehyde, EC 4.1.2.4
   2-Deoxy-D-ribose 5-phosphate <-> D-Glyceraldehyde 3-phosphate + Acetaldehyde  (cytoplasmic)
   Genes: WP_010872293.1

Genes: WP_010872791.1, WP_010871940.1, WP_010873640.1, WP_010872762.1, WP_010872081.1, WP_010871442.1, WP_041426079.1, WP_010874179.1, WP_010874208.1, WP_010873412.1, WP_010873024.1, WP_010872293.1, WP_010873994.1, WP_010871475.1, WP_014407132.1, WP_010873832.1